One subsystem of AGORA2 Salmonella enterica subsp enterica serovar Enteritidis str 78 1757, a genome-scale metabolic model of Salmonella enterica subsp enterica serovar Enteritidis str 78 1757, version 2.01: 15 reactions and 12 genes.

1. 4-hydroxy-tetrahydrodipicolinate synthase
   L-Aspartate 4-semialdehyde + Pyruvate <-> 4-hydroxy-tetrahydrodipicolinate + H2O + H+  (cytosol)
   Genes: 926036.3.4109.peg

2. 4-hydroxy-tetrahydrodipicolinate reductase
   4-hydroxy-tetrahydrodipicolinate + H+ + NADH <-> H2O + NAD+ + 2,3,4,5-Tetrahydrodipicolinate  (cytosol)
   Genes: 926036.3.3600.peg

3. tetrahydrodipicolinate succinylase, EC 2.3.1.117
   H2O + Succinyl-CoA + 2,3,4,5-Tetrahydrodipicolinate -> CoA + N-Succinyl-2-L-amino-6-oxoheptanedioate  (cytosol)
   Genes: 926036.3.3433.peg
   MetaNetX MNXR5036

4. succinyldiaminopimelate transaminase, EC 2.6.1.17
   2-Oxoglutarate + N-Succinyl-LL-2,6-diaminoheptanedioate <-> L-glutamate + N-Succinyl-2-L-amino-6-oxoheptanedioate  (cytosol)
   Genes: 926036.3.3795_8.peg
   MetaNetX MNXR32377

5. 5-aminopentanoate:2-oxoglutarate aminotransferase, EC 2.6.1.48
   5-Aminopentanoate + 2-Oxoglutarate <-> L-glutamate + 5-Oxopentanoate  (cytosol)
   MetaNetX MNXR30727

6. glutarate-semialdehyde:NAD+ oxidoreductase, EC 1.2.1.20
   H2O + NAD+ + 5-Oxopentanoate <-> Glutarate + 2 H+ + NADH  (cytosol)
   MetaNetX MNXR4009

7. glutaryl-CoA synthetase, EC 6.2.1.6
   ATP + CoA + Glutarate -> ADP + glutaryl-CoA(5-) + phosphate  (cytosol)

8. N-acetyl-L,L-diaminopimelate deacetylase, EC 3.5.1.47
   H2O + N6-Acetyl-LL-2,6-diaminoheptanedioate <-> LL-2,6-Diaminoheptanedioate + Acetate  (cytosol)
   Genes: 926036.3.514_17.peg
   MetaNetX MNXR6536

9. diaminopimelate epimerase, EC 5.1.1.7
   LL-2,6-Diaminoheptanedioate <-> meso-2,6-Diaminoheptanedioate  (cytosol)
   Genes: SEEE1757_RS26280
   MetaNetX MNXR1432

10. diaminopimelate decarboxylase, EC 4.1.1.20
   meso-2,6-Diaminoheptanedioate + H+ -> CO2 + L-lysine  (cytosol)
   Genes: 926036.3.3249_21.peg or 926036.3.390_21.peg
   MetaNetX MNXR1430

11. Lysine 2,3-aminomutase (EC 5.4.3.2)
   L-lysine <-> (3S)-3,6-Diaminohexanoate  (cytosol)
   Genes: SEEE1757_RS27900
   MetaNetX MNXR3345

12. lysine decarboxylase, EC 4.1.1.18
   H+ + L-lysine -> 1,5-Diaminopentane + CO2  (cytosol)
   Genes: SEEE1757_RS43435 or SEEE1757_RS39775
   MetaNetX MNXR3346

13. Cadaverine aminotranferase
   1,5-Diaminopentane + 2-Oxoglutarate -> L-glutamate + H2O + H+ + Piperideine  (cytosol)

14. Piperideine dehydrogenase, EC 1.5.1
   2 H2O + NAD+ + Piperideine -> 5-Aminopentanoate + H+ + NADH  (cytosol)

15. succinyl-diaminopimelate desuccinylase, EC 3.5.1.18
   H2O + N-Succinyl-LL-2,6-diaminoheptanedioate -> LL-2,6-Diaminoheptanedioate + Succinate  (cytosol)
   Genes: 926036.3.4103.peg
   MetaNetX MNXR4792

Genes: 926036.3.3600.peg, 926036.3.4109.peg, 926036.3.514_17.peg, 926036.3.3249_21.peg, 926036.3.390_21.peg, SEEE1757_RS26280, SEEE1757_RS27900, SEEE1757_RS43435, SEEE1757_RS39775, 926036.3.4103.peg, 926036.3.3795_8.peg, 926036.3.3433.peg

Subsystem: Lysine metabolism